di-trans,poly-cis-undecaprenyl phosphate biosynthesis in Faecalibacterium taiwanense
Subsystem of faecalibacterium_taiwanense (brovolia/bacmodel), a genome-scale metabolic model of Faecalibacterium taiwanense. It holds 10 reactions and 2 genes.

reaction | equation | compartment | EC | gene rule | PMID
(2E,6E)-farnesyl-diphosphate:isopentenyl-diphosphate cistransferase (adding 8 isopentenyl units) | 7 Isopentenyldiphosphate + trans,trans,cis-Geranylgeranyl diphosphate => 7 PPi + 7 H+ + Bactoprenyl diphosphate | cytosol | 2.5.1.31 | scaffold7_size177181_47 | -
Undecaprenyl-diphosphate phosphohydrolase | H2O + Bactoprenyl diphosphate => Phosphate + 2 H+ + Undecaprenylphosphate | cytosol | 3.6.1.27 | scaffold9_size116222_69 | -
Undecaprenyl diphosphate synthase | 8 Isopentenyldiphosphate + Farnesyldiphosphate => 8 PPi + 8 H+ + Bactoprenyl diphosphate | cytosol | 2.5.1.31 | scaffold7_size177181_47 | -
trans,trans,cis-geranylgeranyl-diphosphate:isopentenyl-diphosphate | H+ + Isopentenyldiphosphate + trans,trans,cis-Geranylgeranyl diphosphate => PPi + ditrans,dicis-Pentaprenyl diphosphate | cytosol | 2.5.1.31 | scaffold7_size177181_47 | -
ditrans,dicis-pentaprenyl-diphosphate:isopentenyl-diphosphate | Isopentenyldiphosphate + ditrans,dicis-Pentaprenyl diphosphate => PPi + H+ + ditrans,tricis-Hexaprenyl diphosphate | cytosol | 2.5.1.31 | scaffold7_size177181_47 | -
ditrans,tricis-hexaprenyl-diphosphate:isopentenyl-diphosphate | Isopentenyldiphosphate + ditrans,tricis-Hexaprenyl diphosphate => PPi + H+ + ditrans,tetracis-Heptaprenyl diphosphate | cytosol | 2.5.1.31 | scaffold7_size177181_47 | -
ditrans,tetracis-heptaprenyl-diphosphate:isopentenyl-diphosphate | Isopentenyldiphosphate + ditrans,tetracis-Heptaprenyl diphosphate => PPi + H+ + ditrans,pentacis-Octaprenyl diphosphate | cytosol | 2.5.1.31 | scaffold7_size177181_47 | -
ditrans,pentacis-octaprenyl-diphosphate:isopentenyl-diphosphate | Isopentenyldiphosphate + ditrans,pentacis-Octaprenyl diphosphate => PPi + H+ + ditrans,hexacis-Nonaprenyl diphosphate | cytosol | 2.5.1.31 | scaffold7_size177181_47 | -
ditrans,hexacis-nonaprenyl-diphosphate:isopentenyl-diphosphate | Isopentenyldiphosphate + ditrans,hexacis-Nonaprenyl diphosphate => PPi + 3 H+ + all trans Decaprenyl diphosphate | cytosol | 2.5.1.31 | scaffold7_size177181_47 | -
Di-trans-poly-cis-decaprenylcistransferase | Isopentenyldiphosphate + all trans Decaprenyl diphosphate => PPi + H+ + Bactoprenyl diphosphate | cytosol | 2.5.1.31 | scaffold7_size177181_47 | -